Cardiolipin Biosynthesis CL(i-12:0/i-17:0/i-19:0/i-14:0) (SMP0052919, PW053827)

Organism: Homo sapiens
Category: Disease

Summary:
Cardiolipin (CL) is an important component of the inner mitochondrial membrane where it constitutes about 20% of the total lipid composition. It is essential for the optimal function of numerous enzymes that are involved in mitochondrial energy metabolism. (Wikipedia) Cardiolipin biosynthesis occurs mainly in the mitochondria, but there also exists an alternative synthesis route for CDP-diacylglycerol that takes place in the endoplasmic reticulum. This second route may supplement this pathway. All membrane-localized enzymes are coloured dark green in the image. First, dihydroxyacetone phosphate (or glycerone phosphate) from glycolysis is used by the cytosolic enzyme glycerol-3-phosphate dehydrogenase [NAD(+)] to synthesize sn-glycerol 3-phosphate. Second, the mitochondrial outer membrane enzyme glycerol-3-phosphate acyltransferase esterifies an acyl-group to the sn-1 position of sn-glycerol 3-phosphate to form 1-acyl-sn-glycerol 3-phosphate (lysophosphatidic acid or LPA). Third, the enzyme 1-acyl-sn-glycerol-3-phosphate acyltransferase converts LPA into phosphatidic acid (PA or 1,2-diacyl-sn-glycerol 3-phosphate) by esterifying an acyl-group to the sn-2 position of the glycerol backbone. PA is then transferred to the inner mitochondrial membrane to continue cardiolipin synthesis. Fourth, magnesium-dependent phosphatidate cytidylyltransferase catalyzes the conversion of PA into CDP-diacylglycerol. Fifth, CDP-diacylglycerol--glycerol-3-phosphate 3-phosphatidyltransferase synthesizes phosphatidylglycerophosphate (PGP). Sixth, phosphatidylglycerophosphatase and protein-tyrosine phosphatase dephosphorylates PGP to form phosphatidylglycerol (PG). Last, cardiolipin synthase catalyzes the synthesis of cardiolipin by transferring a phosphatidyl group from a second CDP-diacylglycerol to PG. It requires a divalent metal cation cofactor. Newly synthesized cardiolipins undergo remodeling, a process carried out by the enzyme tafazzin. A mutated tafazzin gene disrupts this post-synthetic remodeling and causes Barth syndrome (BTHS), an X-linked human disease (PMID: 16973164). BTHS patients seem to lack acyl specificity and consequently, many potential cardiolipin species can exist (PMID: 16226238).

Reactions:
1. NADH + Dihydroxyacetone phosphate + Hydrogen Ion => NAD + Glycerol 3-phosphate; catalysed by Glycerol-3-phosphate dehydrogenase [NAD(+)], cytoplasmic (GPD1)
2. Isododecanoyl-CoA + Glycerol 3-phosphate => Coenzyme A + LPA(i-12:0/0:0); catalysed by Glycerol-3-phosphate acyltransferase 1, mitochondrial (GPAM)
3. LPA(i-12:0/0:0) + Isoheptadecanoyl-CoA => Coenzyme A + PA(i-12:0/i-17:0); catalysed by 1-acyl-sn-glycerol-3-phosphate acyltransferase epsilon (AGPAT5)
4. Cytidine triphosphate + PA(i-12:0/i-17:0) => CDP-DG(i-12:0/i-17:0) + Pyrophosphate; catalysed by Phosphatidate cytidylyltransferase 2 (CDS2); EC 2.7.7.41
5. CDP-DG(i-12:0/i-17:0) + Glycerol 3-phosphate => Cytidine monophosphate + PGP(i-12:0/i-17:0); catalysed by CDP-diacylglycerol--glycerol-3-phosphate 3-phosphatidyltransferase, mitochondrial (PGS1); EC 2.7.8.5
6. PGP(i-12:0/i-17:0) + Water => PG(i-12:0/i-17:0) + Phosphate; catalysed by Phosphatidylglycerophosphatase and protein-tyrosine phosphatase 1 (PTPMT1)
7. CDP-DG(i-19:0/i-14:0) + PG(i-12:0/i-17:0) => Cytidine monophosphate + CL(i-12:0/i-17:0/i-19:0/i-14:0); catalysed by Cardiolipin synthase (CRLS1)

Linked pathways:
Glycolysis via Dihydroxyacetone phosphate

Proteins:
Phosphatidate cytidylyltransferase 2 (CDS2, O95674); Cardiolipin synthase (CRLS1, Q9UJA2); CDP-diacylglycerol--glycerol-3-phosphate 3-phosphatidyltransferase, mitochondrial (PGS1, Q32NB8); Glycerol-3-phosphate acyltransferase 1, mitochondrial (GPAM, Q9HCL2); Glycerol-3-phosphate dehydrogenase [NAD(+)], cytoplasmic (GPD1, P21695); Phosphatidylglycerophosphatase and protein-tyrosine phosphatase 1 (PTPMT1, Q8WUK0); 1-acyl-sn-glycerol-3-phosphate acyltransferase epsilon (AGPAT5, Q9NUQ2)

Metabolites:
CDP-DG(i-12:0/i-17:0); CDP-DG(i-19:0/i-14:0); CL(i-12:0/i-17:0/i-19:0/i-14:0); Coenzyme A; Cytidine monophosphate; Cytidine triphosphate; Dihydroxyacetone phosphate; Glycerol 3-phosphate; Hydrogen Ion; Isododecanoyl-CoA; Isoheptadecanoyl-CoA; LPA(i-12:0/0:0); NAD; NADH; PA(i-12:0/i-17:0); PG(i-12:0/i-17:0); PGP(i-12:0/i-17:0); Phosphate; Pyrophosphate; Water

References:
PMID 16678169, PMID 21173190, PMID 22409430, PMID 18238778, PMID 16460752, PMID 24549054, PMID 7772607, PMID 14702039, PMID 17974005